Pathway: Microbial metabolism in diverse environments - Thrips palmi (melon thrips)
KEGG pathway tpal01120
Organism: Thrips palmi (melon thrips) (Eukaryotes > Animals > Insects > other Insecta)
The steps and any description are KEGG's general ones. This genome's genes are matched to them by orthology.
Class: Pathway map

[Pentose phosphate pathway (Pentose phosphate cycle) (module M00004, complete in this genome)]
1) beta-D-Glucose 6-phosphate <=> D-Glucono-1,5-lactone 6-phosphate. beta-D-Glucose 6-phosphate + NADP+ <=> D-Glucono-1,5-lactone 6-phosphate + NADPH + H+ (R02736, EC 1.1.1.363, 1.1.1.49). Catalysed by glucose-6-phosphate 1-dehydrogenase: Zw (117651839). Alternatively: beta-D-Glucose 6-phosphate + NAD+ <=> D-Glucono-1,5-lactone 6-phosphate + NADH + H+ (R10907, EC 1.1.1.363). Catalysed by glucose-6-phosphate 1-dehydrogenase: Zw.
2) D-Glucono-1,5-lactone 6-phosphate <=> 6-Phospho-D-gluconate. D-Glucono-1,5-lactone 6-phosphate + H2O <=> 6-Phospho-D-gluconate (R02035, EC 3.1.1.31). Catalysed by 6-phosphogluconolactonase: 117653954.
3) 6-Phospho-D-gluconate <=> D-Ribulose 5-phosphate. 6-Phospho-D-gluconate + NADP+ <=> D-Ribulose 5-phosphate + CO2 + NADPH + H+ (R01528, EC 1.1.1.44). Catalysed by 6-phosphogluconate dehydrogenase: Pgd (117643616). Alternatively: 6-Phospho-D-gluconate + NAD+ <=> D-Ribulose 5-phosphate + CO2 + NADH + H+ (R10221, EC 1.1.1.343). Catalysed by 6-phosphogluconate dehydrogenase: Pgd.
4) D-Ribulose 5-phosphate <=> D-Xylulose 5-phosphate (R01529, EC 5.1.3.1). Catalysed by ribulose-phosphate 3-epimerase: Rpe (117649868).
5) From the product of step 3: D-Ribulose 5-phosphate <=> D-Ribose 5-phosphate. D-Ribose 5-phosphate <=> D-Ribulose 5-phosphate (R01056, EC 5.3.1.6). Catalysed by ribose 5-phosphate isomerase A: Rpi (117641698).
6) D-Ribose 5-phosphate + D-Xylulose 5-phosphate <=> Sedoheptulose 7-phosphate + D-Glyceraldehyde 3-phosphate. Sedoheptulose 7-phosphate + D-Glyceraldehyde 3-phosphate <=> D-Ribose 5-phosphate + D-Xylulose 5-phosphate (R01641, EC 2.2.1.1). Catalysed by transketolase: 117642275.
7) Sedoheptulose 7-phosphate + D-Glyceraldehyde 3-phosphate <=> D-Erythrose 4-phosphate + D-Fructose 6-phosphate (R08575, EC 2.2.1.2). Catalysed by transaldolase: Taldo (117647950).
8) D-Erythrose 4-phosphate + D-Xylulose 5-phosphate <=> D-Fructose 6-phosphate + D-Glyceraldehyde 3-phosphate. D-Fructose 6-phosphate + D-Glyceraldehyde 3-phosphate <=> D-Erythrose 4-phosphate + D-Xylulose 5-phosphate (R01067, EC 2.2.1.1). Catalysed by transketolase: 117642275.
9) D-Fructose 6-phosphate <=> alpha-D-Glucose 6-phosphate. alpha-D-Glucose 6-phosphate <=> D-Fructose 6-phosphate (R13199, EC 5.3.1.9). Catalysed by glucose-6-phosphate isomerase: Pgi (117646592).
10) alpha-D-Glucose 6-phosphate <=> beta-D-Glucose 6-phosphate (R02739, EC 5.1.3.15, 5.3.1.9). Catalysed by glucose-6-phosphate 1-epimerase: 117647386; glucose-6-phosphate isomerase: Pgi.

[Reductive pentose phosphate cycle (Calvin cycle) (module M00165, partly present)]
1) CO2 + D-Ribulose 1,5-bisphosphate <=> 3-Phospho-D-glycerate. Reaction R00024. No gene is listed for this step.
2) 3-Phospho-D-glycerate <=> 3-Phospho-D-glyceroyl phosphate. ATP + 3-Phospho-D-glycerate <=> ADP + 3-Phospho-D-glyceroyl phosphate (R01512, EC 2.7.2.3). Catalysed by phosphoglycerate kinase: Pgk (117641170).
3) 3-Phospho-D-glyceroyl phosphate <=> D-Glyceraldehyde 3-phosphate. D-Glyceraldehyde 3-phosphate + Orthophosphate + NAD+ <=> 3-Phospho-D-glyceroyl phosphate + NADH + H+ (R01061, EC 1.2.1.12). Catalysed by glyceraldehyde 3-phosphate dehydrogenase (phosphorylating): 117639079.
4) D-Glyceraldehyde 3-phosphate <=> Glycerone phosphate (R01015, EC 5.3.1.1). Catalysed by triosephosphate isomerase (TIM): Tpi (117653793).
5) D-Glyceraldehyde 3-phosphate + Glycerone phosphate <=> D-Fructose 1,6-bisphosphate. D-Fructose 1,6-bisphosphate <=> Glycerone phosphate + D-Glyceraldehyde 3-phosphate (R01068, EC 4.1.2.13). Catalysed by fructose-bisphosphate aldolase, class I: Ald1 (117641967), 117646825.
6) D-Fructose 1,6-bisphosphate <=> D-Fructose 6-phosphate. D-Fructose 1,6-bisphosphate + H2O <=> D-Fructose 6-phosphate + Orthophosphate (R00762, EC 3.1.3.11). Catalysed by fructose-1,6-bisphosphatase I: 117644746, fbp (117645557).
7) D-Fructose 6-phosphate + D-Glyceraldehyde 3-phosphate <=> D-Erythrose 4-phosphate + D-Xylulose 5-phosphate. Reaction R01067 (117642275), as in step 8 of module M00004.
8) D-Erythrose 4-phosphate + Glycerone phosphate <=> Sedoheptulose 1,7-bisphosphate. Sedoheptulose 1,7-bisphosphate <=> Glycerone phosphate + D-Erythrose 4-phosphate (R01829, EC 4.1.2.13). Catalysed by fructose-bisphosphate aldolase, class I: Ald1, 117646825.
9) From the product of step 7: D-Erythrose 4-phosphate + D-Fructose 6-phosphate <=> Sedoheptulose 7-phosphate + D-Glyceraldehyde 3-phosphate. Reaction R08575 (Taldo), as in step 7 of module M00004.
10) From the product of step 8: Sedoheptulose 1,7-bisphosphate <=> Sedoheptulose 7-phosphate. Reaction R01845. No gene is listed for this step.
11) Sedoheptulose 7-phosphate + D-Glyceraldehyde 3-phosphate <=> D-Ribose 5-phosphate + D-Xylulose 5-phosphate. Reaction R01641 (117642275), as in step 6 of module M00004.
12) D-Ribose 5-phosphate <=> D-Ribulose 5-phosphate. Reaction R01056 (Rpi), as in step 5 of module M00004.
13) From the product of step 11: D-Xylulose 5-phosphate <=> D-Ribulose 5-phosphate. Reaction R01529 (Rpe), as in step 4 of module M00004.
14) D-Ribulose 5-phosphate <=> D-Ribulose 1,5-bisphosphate. Reaction R01523. No gene is listed for this step.

[Further reactions]
* Acetyl-CoA <=> Malonyl-CoA. ATP + Acetyl-CoA + HCO3- <=> ADP + Orthophosphate + Malonyl-CoA (R00742, EC 6.4.1.2). Catalysed by acetyl-CoA carboxylase / biotin carboxylase 1: ACC (117641556).
* 3-Hydroxypropionyl-CoA <=> Propenoyl-CoA. 3-Hydroxypropionyl-CoA <=> Propenoyl-CoA + H2O (R03045, EC 4.2.1.17). Catalysed by enoyl-CoA hydratase: Echs1 (117649940); enoyl-CoA hydratase / long-chain 3-hydroxyacyl-CoA dehydrogenase: Mtpalpha (117639258).
* Succinate <=> Fumarate. Quinone + Succinate <=> Hydroquinone + Fumarate (R02164, EC 1.3.5.1). Catalysed by succinate dehydrogenase (ubiquinone) flavoprotein subunit: SdhA (117648093); succinate dehydrogenase (ubiquinone) iron-sulfur subunit: SdhB (117649130); succinate dehydrogenase (ubiquinone) membrane anchor subunit: SdhD (117650331).
* Fumarate <=> (S)-Malate. (S)-Malate <=> Fumarate + H2O (R01082, EC 4.2.1.2). Catalysed by fumarate hydratase, class II: 117643682.
* Crotonoyl-CoA <=> (S)-3-Hydroxybutanoyl-CoA. (S)-3-Hydroxybutanoyl-CoA <=> Crotonoyl-CoA + H2O (R03026, EC 4.2.1.17). Catalysed by enoyl-CoA hydratase: Echs1; enoyl-CoA hydratase / long-chain 3-hydroxyacyl-CoA dehydrogenase: Mtpalpha.
* (S)-3-Hydroxybutanoyl-CoA <=> Acetoacetyl-CoA. (S)-3-Hydroxybutanoyl-CoA + NAD+ <=> Acetoacetyl-CoA + NADH + H+ (R01975, EC 1.1.1.35). Catalysed by 3-hydroxyacyl-CoA dehydrogenase: 117647212.
* Acetoacetyl-CoA <=> Acetyl-CoA. 2 Acetyl-CoA <=> CoA + Acetoacetyl-CoA (R00238, EC 2.3.1.9). Catalysed by acetyl-CoA C-acetyltransferase: Acat1 (117652455), Acat2 (117652870).
* Pyruvate <=> Oxaloacetate. ATP + Pyruvate + HCO3- <=> ADP + Orthophosphate + Oxaloacetate (R00344, EC 6.4.1.1). Catalysed by pyruvate carboxylase: PCB (117641098).
* Oxaloacetate <=> (S)-Malate. (S)-Malate + NAD+ <=> Oxaloacetate + NADH + H+ (R00342, EC 1.1.1.37). Catalysed by malate dehydrogenase: Mdh1 (117653017); malate dehydrogenase: Mdh2 (117643149).
* 2-Oxoglutarate <=> Isocitrate. Isocitrate + NADP+ <=> 2-Oxoglutarate + CO2 + NADPH + H+ (R00267, EC 1.1.1.42). Catalysed by isocitrate dehydrogenase: 117644118, Idh (117651656).
* Isocitrate <=> cis-Aconitate. Isocitrate <=> cis-Aconitate + H2O (R01900, EC 4.2.1.3). Catalysed by aconitate hydratase: 117646082.
* cis-Aconitate <=> Citrate. Citrate <=> cis-Aconitate + H2O (R01325, EC 4.2.1.3). Catalysed by aconitate hydratase: 117646082.
* Citrate <=> Acetyl-CoA. ATP + Citrate + CoA <=> ADP + Orthophosphate + Acetyl-CoA + Oxaloacetate (R00352, EC 2.3.3.8). Catalysed by ATP citrate (pro-S)-lyase: ATPCL (117641689).
* Oxaloacetate + Acetyl-CoA <=> Citrate. Citrate + CoA <=> Acetyl-CoA + H2O + Oxaloacetate (R00351, EC 2.3.3.1). Catalysed by citrate synthase: kdn (117643249).
* Isocitrate <=> Oxalosuccinate. Isocitrate + NADP+ <=> Oxalosuccinate + NADPH + H+ (R01899, EC 1.1.1.42). Catalysed by isocitrate dehydrogenase: 117644118, Idh.
* Oxalosuccinate <=> 2-Oxoglutarate. Oxalosuccinate <=> 2-Oxoglutarate + CO2 (R00268, EC 1.1.1.42). Catalysed by isocitrate dehydrogenase: 117644118, Idh.
* 2-Oxoglutarate <=> L-Glutamate. L-Glutamate + NADP+ + H2O <=> 2-Oxoglutarate + Ammonia + NADPH + H+ (R00248, EC 1.4.1.3). Catalysed by glutamate dehydrogenase (NAD(P)+): Gdh (117647093), 117650793.
* Glutaryl-CoA <=> Crotonoyl-CoA. Glutaryl-CoA + Electron-transferring flavoprotein <=> Crotonoyl-CoA + Reduced electron-transferring flavoprotein + CO2 (R02488, EC 1.3.8.6). Catalysed by glutaryl-CoA dehydrogenase: 117651933.
* L-2-Aminoadipate <=> 2-Oxoadipate. L-2-Aminoadipate + 2-Oxoglutarate <=> 2-Oxoadipate + L-Glutamate (R01939, EC 2.6.1.39). Catalysed by kynurenine/2-aminoadipate aminotransferase: 117645010.
* Glycine <=> L-Serine. 5,10-Methylenetetrahydrofolate + Glycine + H2O <=> Tetrahydrofolate + L-Serine (R00945, EC 2.1.2.1). Catalysed by glycine hydroxymethyltransferase: Shmt (117649964), 117653984.
* L-Serine <=> Hydroxypyruvate. L-Serine + Glyoxylate <=> Hydroxypyruvate + Glycine (R00588, EC 2.6.1.45). Catalysed by alanine-glyoxylate transaminase / serine-glyoxylate transaminase / serine-pyruvate transaminase: 117649418, 117649419.
* Hydroxypyruvate <=> D-Glycerate. D-Glycerate + NAD+ <=> Hydroxypyruvate + NADH + H+ (R01388, EC 1.1.1.81). Catalysed by glyoxylate/hydroxypyruvate reductase: 117644280.
* D-Glycerate <=> 2-Phospho-D-glycerate. D-Glycerate + ATP <=> 2-Phospho-D-glycerate + ADP (R08572, EC 2.7.1.165). Catalysed by glycerate 2-kinase: 117647573.
* 2-Phospho-D-glycerate <=> Phosphoenolpyruvate. 2-Phospho-D-glycerate <=> Phosphoenolpyruvate + H2O (R00658, EC 4.2.1.11). Catalysed by enolase 1/2/3: Eno (117649671).
* 5-Carboxy-2-pentenoyl-CoA <=> (3S)-3-Hydroxyadipyl-CoA. 5-Carboxy-2-pentenoyl-CoA + H2O <=> (3S)-3-Hydroxyadipyl-CoA (R06942, EC 4.2.1.17). Catalysed by enoyl-CoA hydratase: Echs1; enoyl-CoA hydratase / long-chain 3-hydroxyacyl-CoA dehydrogenase: Mtpalpha.
* (3S)-3-Hydroxyadipyl-CoA <=> 3-Oxoadipyl-CoA. (3S)-3-Hydroxyadipyl-CoA + NAD+ <=> 3-Oxoadipyl-CoA + NADH + H+ (R06941, EC 1.1.1.35). Catalysed by 3-hydroxyacyl-CoA dehydrogenase: 117647212.
* Oxaloacetate <=> L-Aspartate. L-Aspartate + 2-Oxoglutarate <=> Oxaloacetate + L-Glutamate (R00355, EC 2.6.1.1). Catalysed by aspartate aminotransferase, cytoplasmic: Got1 (117653170); aspartate aminotransferase, mitochondrial: Got2 (117651655).
* Pyruvate <=> L-Alanine. L-Alanine + 2-Oxoglutarate <=> Pyruvate + L-Glutamate (R00258, EC 2.6.1.2). Catalysed by alanine transaminase: 117651400.
* Acetate <=> Acetyl-CoA. ATP + Acetate + CoA <=> AMP + Diphosphate + Acetyl-CoA (R00235, EC 6.2.1.1). Catalysed by acetyl-CoA synthetase: AcCoAS (117640387).
* Formate + Tetrahydrofolate <=> 10-Formyltetrahydrofolate. Tetrahydrofolate + Formate + ATP <=> ADP + Orthophosphate + 10-Formyltetrahydrofolate (R00943, EC 6.3.4.3). Catalysed by methylenetetrahydrofolate dehydrogenase (NADP+) / methenyltetrahydrofolate cyclohydrolase / formyltetrahydrofolate synthetase: pug (117640232).
* 10-Formyltetrahydrofolate <=> 5,10-Methenyltetrahydrofolate. 5,10-Methenyltetrahydrofolate + H2O <=> 10-Formyltetrahydrofolate + H+ (R01655, EC 3.5.4.9). Catalysed by methylenetetrahydrofolate dehydrogenase (NADP+) / methenyltetrahydrofolate cyclohydrolase / formyltetrahydrofolate synthetase: pug.
* 5,10-Methenyltetrahydrofolate <=> 5,10-Methylenetetrahydrofolate. 5,10-Methylenetetrahydrofolate + NADP+ <=> 5,10-Methenyltetrahydrofolate + NADPH (R01220, EC 1.5.1.5). Catalysed by methylenetetrahydrofolate dehydrogenase (NADP+) / methenyltetrahydrofolate cyclohydrolase / formyltetrahydrofolate synthetase: pug.
* (2R)-3-Sulfolactate <=> 3-Sulfopyruvate. (2R)-3-Sulfolactate + NAD+ <=> 3-Sulfopyruvate + NADH + H+ (R07136, EC 1.1.1.37). Catalysed by malate dehydrogenase: Mdh1; malate dehydrogenase: Mdh2.
* 3-Oxopropanoate <=> Acetyl-CoA. 3-Oxopropanoate + CoA + NAD+ <=> Acetyl-CoA + CO2 + NADH + H+ (R00705, EC 1.2.1.18, 1.2.1.27). Catalysed by malonate-semialdehyde dehydrogenase (acetylating) / methylmalonate-semialdehyde dehydrogenase: 117639837.
* 3-Oxopropanoate <=> Acetyl-CoA. 3-Oxopropanoate + CoA + NADP+ <=> Acetyl-CoA + CO2 + NADPH + H+ (R00706, EC 1.2.1.18). Catalysed by malonate-semialdehyde dehydrogenase (acetylating) / methylmalonate-semialdehyde dehydrogenase: 117639837.
* D-Fructose 6-phosphate <=> D-Fructose 1,6-bisphosphate. ATP + D-Fructose 6-phosphate <=> ADP + D-Fructose 1,6-bisphosphate (R00756, EC 2.7.1.11). Catalysed by 6-phosphofructokinase 1: Pfk (117652139).
* (S)-Malate <=> Pyruvate + CO2. (S)-Malate + NADP+ <=> Pyruvate + CO2 + NADPH + H+ (R00216, EC 1.1.1.40). Catalysed by malate dehydrogenase (oxaloacetate-decarboxylating)(NADP+): 117646765, 117646810.
* Sulfate <=> Adenylyl sulfate. ATP + Sulfate <=> Diphosphate + Adenylyl sulfate (R00529, EC 2.7.7.4). Catalysed by 3'-phosphoadenosine 5'-phosphosulfate synthase: Papss (117644164).
* Adenylyl sulfate <=> 3'-Phosphoadenylyl sulfate. ATP + Adenylyl sulfate <=> ADP + 3'-Phosphoadenylyl sulfate (R00509, EC 2.7.1.25). Catalysed by 3'-phosphoadenosine 5'-phosphosulfate synthase: Papss.
* Acetaldehyde <=> Acetate. Acetaldehyde + NAD+ + H2O <=> Acetate + NADH + H+ (R00710, EC 1.2.1.3). Catalysed by aldehyde dehydrogenase (NAD+): 117643165, 117643275, Aldh (117644841); aldehyde dehydrogenase family 7 member A1: Aldh7A1 (117644889).
* Acetaldehyde <=> Acetate. Acetaldehyde + NADP+ + H2O <=> Acetate + NADPH + H+ (R00711, EC 1.2.1.5). Catalysed by aldehyde dehydrogenase (NAD(P)+): 117647009, 117647969.
* Glycolate <=> Glyoxylate. Glycolate + NADP+ <=> Glyoxylate + NADPH + H+ (R00465, EC 1.1.1.79). Catalysed by glyoxylate/hydroxypyruvate reductase: 117644280.
* Glycolate <=> Glyoxylate. Glycolate + Oxygen <=> Glyoxylate + Hydrogen peroxide (R00475, EC 1.1.3.15). Catalysed by (S)-2-hydroxy-acid oxidase: Hao (117639887).
* Succinate <=> Succinyl-CoA. ITP + Succinate + CoA <=> IDP + Orthophosphate + Succinyl-CoA (R00727, EC 6.2.1.4). Catalysed by succinyl-CoA synthetase alpha subunit: Scsalpha1 (117647271); succinyl-CoA synthetase beta subunit: ScsbetaG (117639288), ScsbetaA (117641565).
* Fumarate + Acetoacetate <=> 4-Fumarylacetoacetate. Acetoacetate + Fumarate <=> 4-Fumarylacetoacetate + H2O (R01364, EC 3.7.1.2). Catalysed by fumarylacetoacetase: Faa (117638910).
* Pyruvate <=> Phosphoenolpyruvate. ATP + Pyruvate <=> ADP + Phosphoenolpyruvate (R00200, EC 2.7.1.40). Catalysed by pyruvate kinase: 117649521.
* Pyruvate <=> Acetyl-CoA. Pyruvate + CoA + NAD+ <=> Acetyl-CoA + CO2 + NADH + H+ (R00209, EC 1.2.1.104). Catalysed by pyruvate dehydrogenase E1 component subunit alpha: 117641513, 117641514; pyruvate dehydrogenase E1 component subunit beta: Pdhb (117651519); dihydrolipoyl dehydrogenase: 117646925; pyruvate dehydrogenase E2 component (dihydrolipoyllysine-residue acetyltransferase): muc (117647384), 117647566.
* Succinate semialdehyde <=> Succinate. Succinate semialdehyde + NAD+ + H2O <=> Succinate + NADH + H+ (R00713, EC 1.2.1.24). Catalysed by succinate-semialdehyde dehydrogenase: Ssadh (117653049).
* Oxaloacetate <=> Phosphoenolpyruvate. GTP + Oxaloacetate <=> GDP + Phosphoenolpyruvate + CO2 (R00431, EC 4.1.1.32). Catalysed by phosphoenolpyruvate carboxykinase (GTP): 117639068.
* Oxaloacetate <=> Phosphoenolpyruvate. ITP + Oxaloacetate <=> IDP + Phosphoenolpyruvate + CO2 (R00726, EC 4.1.1.32). Catalysed by phosphoenolpyruvate carboxykinase (GTP): 117639068.
* L-Glutamate <=> L-Glutamine. 2 L-Glutamate + NAD+ <=> L-Glutamine + 2-Oxoglutarate + NADH + H+ (R00093, EC 1.4.1.14). Catalysed by glutamate synthase (NADH): 117639366.
* L-Glutamate <=> 2-Oxoglutarate. L-Glutamate + NAD+ + H2O <=> 2-Oxoglutarate + Ammonia + NADH + H+ (R00243, EC 1.4.1.3). Catalysed by glutamate dehydrogenase (NAD(P)+): Gdh, 117650793.
* 2-Oxoglutarate <=> Succinyl-CoA. 2-Oxoglutarate + CoA + NAD+ <=> Succinyl-CoA + CO2 + NADH + H+ (R08549, EC 1.2.1.105). Catalysed by 2-oxoglutarate dehydrogenase E1 component: Nc73EF (117644146); dihydrolipoyl dehydrogenase: 117646925; 2-oxoglutarate dehydrogenase E2 component (dihydrolipoamide succinyltransferase): 117640733.
* L-Glutamate <=> 4-Aminobutanoate. L-Glutamate <=> 4-Aminobutanoate + CO2 (R00261, EC 4.1.1.15). Catalysed by glutamate decarboxylase: Gad1 (117652070).
* 4-Aminobutanoate <=> Succinate semialdehyde. 4-Aminobutanoate + 2-Oxoglutarate <=> Succinate semialdehyde + L-Glutamate (R01648, EC 2.6.1.19). Catalysed by 4-aminobutyrate aminotransferase / (S)-3-amino-2-methylpropionate transaminase: Gabat (117651523).
* L-Glutamate <=> L-Glutamyl-tRNA(Glu). tRNA(Glu) + L-Glutamate + ATP <=> L-Glutamyl-tRNA(Glu) + Diphosphate + AMP (R05578, EC 6.1.1.17). Catalysed by glutamyl-tRNA synthetase: GluRS-m (117643425); bifunctional glutamyl/prolyl-tRNA synthetase: GluProRS (117640284).
* 5-Aminolevulinate <=> Porphobilinogen. 2 5-Aminolevulinate <=> Porphobilinogen + 2 H2O (R00036, EC 4.2.1.24). Catalysed by porphobilinogen synthase: 117639156.
* Porphobilinogen <=> Hydroxymethylbilane. 4 Porphobilinogen + H2O <=> Hydroxymethylbilane + 4 Ammonia (R00084, EC 2.5.1.61). Catalysed by hydroxymethylbilane synthase: l(3)02640 (117641743).
* Hydroxymethylbilane <=> Uroporphyrinogen III. Hydroxymethylbilane <=> Uroporphyrinogen III + H2O (R03165, EC 4.2.1.75). Catalysed by uroporphyrinogen-III synthase: Uros1 (117653019).
* Isocitrate <=> 2-Oxoglutarate. Isocitrate + NAD+ <=> 2-Oxoglutarate + CO2 + NADH + H+ (R00709, EC 1.1.1.41). Catalysed by isocitrate dehydrogenase (NAD+): Idh3g (117646465), Idh3a (117646608), Idh3b (117653370).
* 3-Phospho-D-glycerate <=> 3-Phosphonooxypyruvate. 3-Phospho-D-glycerate + NAD+ <=> 3-Phosphonooxypyruvate + NADH + H+ (R01513, EC 1.1.1.95). Catalysed by D-3-phosphoglycerate dehydrogenase / 2-oxoglutarate reductase: 117643602.
* D-Ribose 5-phosphate <=> 5-Phospho-alpha-D-ribose 1-diphosphate. ATP + D-Ribose 5-phosphate <=> AMP + 5-Phospho-alpha-D-ribose 1-diphosphate (R01049, EC 2.7.6.1). Catalysed by ribose-phosphate pyrophosphokinase: Prps (117640317).
* L-2-Aminoadipate 6-semialdehyde <=> L-2-Aminoadipate. L-2-Aminoadipate 6-semialdehyde + NAD+ + H2O <=> L-2-Aminoadipate + NADH + H+ (R03102, EC 1.2.1.31). Catalysed by aldehyde dehydrogenase family 7 member A1: Aldh7A1.
* L-2-Aminoadipate 6-semialdehyde <=> L-2-Aminoadipate. L-2-Aminoadipate 6-semialdehyde + NADP+ + H2O <=> L-2-Aminoadipate + NADPH + H+ (R03103, EC 1.2.1.31). Catalysed by aldehyde dehydrogenase family 7 member A1: Aldh7A1.
* L-Serine <=> 5,10-Methylenetetrahydromethanopterin. L-Serine + 5,6,7,8-Tetrahydromethanopterin <=> 5,10-Methylenetetrahydromethanopterin + Glycine + H2O (R09099, EC 2.1.2.1). Catalysed by glycine hydroxymethyltransferase: Shmt, 117653984.
* 2-Phospho-D-glycerate <=> 3-Phospho-D-glycerate (R01518, EC 5.4.2.11). Catalysed by 2,3-bisphosphoglycerate-dependent phosphoglycerate mutase: 117641439, 117646789.
* alpha-D-Glucose 6-phosphate <=> beta-D-Fructose 6-phosphate (R02740, EC 5.3.1.9). Catalysed by glucose-6-phosphate isomerase: Pgi.
* Homogentisate <=> 4-Maleylacetoacetate. Homogentisate + Oxygen <=> 4-Maleylacetoacetate (R02519, EC 1.13.11.5). Catalysed by homogentisate 1,2-dioxygenase: hgo (117650142).
* 4-Maleylacetoacetate <=> 4-Fumarylacetoacetate (R03181, EC 5.2.1.2). Catalysed by maleylacetoacetate isomerase: 117650918, 117650921.
* 3-Fumarylpyruvate <=> Fumarate + Pyruvate. 3-Fumarylpyruvate + H2O <=> Fumarate + Pyruvate (R01085, EC 3.7.1.5). Catalysed by acylpyruvate hydrolase: 117639173, 117641147.
* S-(Hydroxymethyl)glutathione <=> S-Formylglutathione. S-(Hydroxymethyl)glutathione + NAD+ <=> S-Formylglutathione + NADH + H+ (R06983, EC 1.1.1.284). Catalysed by S-(hydroxymethyl)glutathione dehydrogenase / alcohol dehydrogenase: 117640277, 117640278, Fdh (117640596).
* S-Formylglutathione <=> Formate. S-Formylglutathione + H2O <=> Formate + Glutathione (R00527, EC 3.1.2.12). Catalysed by S-formylglutathione hydrolase: 117643786.
* Xanthine <=> Urate. Xanthine + NAD+ + H2O <=> Urate + NADH + H+ (R02103, EC 1.17.1.4). Catalysed by xanthine dehydrogenase/oxidase: ry (117648364), 117652562.
* Urate <=> 5-Hydroxyisourate. Urate + Oxygen + H2O <=> 5-Hydroxyisourate + Hydrogen peroxide (R02106, EC 1.7.3.3). Catalysed by urate oxidase: Uro (117639546).
* Ammonia <=> L-Glutamine. ATP + L-Glutamate + Ammonia <=> ADP + Orthophosphate + L-Glutamine (R00253, EC 6.3.1.2). Catalysed by glutamine synthetase: Gs2 (117653143).
* 1,3,7-Trimethyluric acid <=> 3,6,8-Trimethylallantoin. 1,3,7-Trimethyluric acid + Oxygen + 2 H2O <=> 3,6,8-Trimethylallantoin + CO2 + Hydrogen peroxide (R07981, EC 1.7.3.3). Catalysed by urate oxidase: Uro.
* 3'-Phosphoadenylyl sulfate <=> Adenylyl sulfate. 3'-Phosphoadenylyl sulfate + H2O <=> Adenylyl sulfate + Orthophosphate (R00508, EC 3.1.3.7). Catalysed by 3'(2'), 5'-bisphosphate nucleotidase: 117651337; Golgi-resident PAP phosphatase: 117650494.
* Sulfite <=> Sulfate. Sulfite + Oxygen + H2O <=> Sulfate + Hydrogen peroxide (R00533, EC 1.8.3.1). Catalysed by sulfite oxidase: shop (117640797).
* Hydrogen sulfide <=> S-Sulfanylglutathione. Hydrogen sulfide + Glutathione + Quinone <=> S-Sulfanylglutathione + Hydroquinone (R11929, EC 1.8.5.8). Catalysed by eukaryotic sulfide quinone oxidoreductase: Sqor (117654469).
* S-Sulfanylglutathione <=> Sulfite. S-Sulfanylglutathione + Oxygen + H2O <=> Glutathione + Sulfite (R08678, EC 1.13.11.18). Catalysed by sulfur dioxygenase: 117642665, sprt (117651961).
* Methanethiol <=> Hydrogen sulfide. Methanethiol + Oxygen + H2O <=> Hydrogen sulfide + Formaldehyde + Hydrogen peroxide (R01851, EC 1.8.3.4). Catalysed by methanethiol oxidase: 117644890.
* D-Glucose 1-phosphate <=> UDP-glucose. UTP + D-Glucose 1-phosphate <=> Diphosphate + UDP-glucose (R00289, EC 2.7.7.9). Catalysed by UTP--glucose-1-phosphate uridylyltransferase: 117641449, UGP (117649767).
* UDP-glucose <=> UDP-glucuronate. UDP-glucose + H2O + 2 NAD+ <=> UDP-glucuronate + 2 NADH + 2 H+ (R00286, EC 1.1.1.22). Catalysed by UDPglucose 6-dehydrogenase: sgl (117640724), 117644858.
* O-Phospho-L-serine <=> L-Serine. O-Phospho-L-serine + H2O <=> L-Serine + Orthophosphate (R00582, EC 3.1.3.3). Catalysed by phosphoserine phosphatase: aay (117651603).
* Ethanol <=> Acetaldehyde. Ethanol + NADP+ <=> Acetaldehyde + NADPH + H+ (R00746, EC 1.1.1.2). Catalysed by alcohol dehydrogenase (NADP+): 117640162, 117643307, 117643308, 117643309, 117643310, 117643311, 117643535, 117644216, 117645880, 117645902, 117646909.
* Ethanol <=> Acetaldehyde. Ethanol + NAD+ <=> Acetaldehyde + NADH + H+ (R00754, EC 1.1.1.1). Catalysed by S-(hydroxymethyl)glutathione dehydrogenase / alcohol dehydrogenase: 117640277, 117640278, Fdh.
* D-Fructose <=> D-Fructose 1-phosphate. ATP + D-Fructose <=> ADP + D-Fructose 1-phosphate (R00866, EC 2.7.1.3). Catalysed by ketohexokinase: 117652360.
* D-Fructose 1-phosphate <=> Glycerone phosphate. D-Fructose 1-phosphate <=> Glycerone phosphate + D-Glyceraldehyde (R02568, EC 4.1.2.13). Catalysed by fructose-bisphosphate aldolase, class I: Ald1, 117646825.
* alpha-D-Glucose <=> beta-D-Glucose (R01602, EC 5.1.3.3). Catalysed by aldose 1-epimerase: 117639639, 117639744, 117648287, 117649497.
* D-Glucono-1,5-lactone <=> D-Gluconic acid. D-Glucono-1,5-lactone + H2O <=> D-Gluconic acid (R01519, EC 3.1.1.17). Catalysed by gluconolactonase: 117651968, 117652199.
* beta-D-Glucose <=> beta-D-Glucose 6-phosphate. ATP + beta-D-Glucose <=> ADP + beta-D-Glucose 6-phosphate (R01600, EC 2.7.1.1). Catalysed by hexokinase: Hex-A (117646719), 117647074.
* beta-D-Glucose <=> beta-D-Glucose 6-phosphate. beta-D-Glucose + ADP <=> beta-D-Glucose 6-phosphate + AMP (R09086, EC 2.7.1.147). Catalysed by ADP-dependent glucokinase: 117644186.
* alpha-D-Glucose <=> alpha-D-Glucose 6-phosphate. ATP + alpha-D-Glucose <=> ADP + alpha-D-Glucose 6-phosphate (R01786, EC 2.7.1.1). Catalysed by hexokinase: Hex-A, 117647074.
* alpha-D-Glucose <=> alpha-D-Glucose 6-phosphate. alpha-D-Glucose + ADP <=> alpha-D-Glucose 6-phosphate + AMP (R09085, EC 2.7.1.147). Catalysed by ADP-dependent glucokinase: 117644186.
* D-Glucose 1-phosphate <=> alpha-D-Glucose 6-phosphate (R00959, EC 5.4.2.2). Catalysed by phosphoglucomutase: Pgm1 (117640545); phosphoglucomutase / phosphopentomutase: Pgm2a (117653785).
* Benzoyl phosphate <=> Benzoate. Benzoyl phosphate + H2O <=> Benzoate + Orthophosphate (R01421, EC 3.6.1.7). Catalysed by acylphosphatase: 117640052, 117649465.
* Pyridoxamine <=> Pyridoxal. Pyridoxamine + H2O + Oxygen <=> Pyridoxal + Ammonia + Hydrogen peroxide (R01710, EC 1.4.3.5). Catalysed by pyridoxamine 5'-phosphate oxidase: 117646129.
* Pyridoxine <=> Pyridoxal. Pyridoxine + Oxygen <=> Pyridoxal + Hydrogen peroxide (R01711, EC 1.4.3.5). Catalysed by pyridoxamine 5'-phosphate oxidase: 117646129.
* L-Threonine <=> Glycine. L-Threonine <=> Glycine + Acetaldehyde (R00751, EC 4.1.2.48). Catalysed by threonine aldolase: 117649989.
* (S)-Lactate <=> Pyruvate. (S)-Lactate + NAD+ <=> Pyruvate + NADH + H+ (R00703, EC 1.1.1.27). Catalysed by L-lactate dehydrogenase: 117640077.
* epsilon-Caprolactone <=> 6-Hydroxyhexanoic acid. epsilon-Caprolactone + H2O <=> 6-Hydroxyhexanoic acid (R03751, EC 3.1.1.17). Catalysed by gluconolactonase: 117651968, 117652199.
* 6-Hydroxyhexanoic acid <=> Adipate semialdehyde. 6-Hydroxyhexanoic acid + NADP+ <=> Adipate semialdehyde + NADPH + H+ (R05231, EC 1.1.1.2). Catalysed by alcohol dehydrogenase (NADP+): 117640162, 117643307, 117643308, 117643309, 117643310, 117643311, 117643535, 117644216, 117645880, 117645902, 117646909.
* 3-Hydroxy-3-(4-methylpent-3-en-1-yl)glutaryl-CoA <=> 7-Methyl-3-oxo-6-octenoyl-CoA. 3-Hydroxy-3-(4-methylpent-3-en-1-yl)glutaryl-CoA <=> 7-Methyl-3-oxo-6-octenoyl-CoA + Acetate (R08090, EC 4.1.3.4). Catalysed by hydroxymethylglutaryl-CoA lyase: 117646315.
* 3-Hydroxy-5-methylhex-4-enoyl-CoA <=> 5-Methyl-3-oxo-4-hexenoyl-CoA. 3-Hydroxy-5-methylhex-4-enoyl-CoA + NAD+ <=> 5-Methyl-3-oxo-4-hexenoyl-CoA + NADH + H+ (R08094, EC 1.1.1.35). Catalysed by 3-hydroxyacyl-CoA dehydrogenase: 117647212.
* O-Phospho-L-serine <=> 3-Phosphonooxypyruvate. O-Phospho-L-serine + 2-Oxoglutarate <=> 3-Phosphonooxypyruvate + L-Glutamate (R04173, EC 2.6.1.52). Catalysed by phosphoserine aminotransferase: 117649523.
* Chloroacetaldehyde <=> Chloroacetic acid. Chloroacetaldehyde + NAD+ + H2O <=> Chloroacetic acid + NADH + H+ (R05286, EC 1.2.1.3). Catalysed by aldehyde dehydrogenase (NAD+): 117643165, 117643275, Aldh.
* trans-3-Chloro-2-propene-1-ol <=> trans-3-Chloroallyl aldehyde. trans-3-Chloro-2-propene-1-ol + NAD+ <=> trans-3-Chloroallyl aldehyde + NADH + H+ (R05233, EC 1.1.1.1). Catalysed by S-(hydroxymethyl)glutathione dehydrogenase / alcohol dehydrogenase: 117640277, 117640278, Fdh.
* trans-3-Chloroallyl aldehyde <=> trans-3-Chloroacrylic acid. trans-3-Chloroallyl aldehyde + H2O <=> trans-3-Chloroacrylic acid + 2 H+ (R05237, EC 1.2.1.3). Catalysed by aldehyde dehydrogenase (NAD+): 117643165, 117643275, Aldh.
* cis-3-Chloro-2-propene-1-ol <=> cis-3-Chloroallyl aldehyde. cis-3-Chloro-2-propene-1-ol + NAD+ <=> cis-3-Chloroallyl aldehyde + NADH + H+ (R05234, EC 1.1.1.1). Catalysed by S-(hydroxymethyl)glutathione dehydrogenase / alcohol dehydrogenase: 117640277, 117640278, Fdh.
* cis-3-Chloroallyl aldehyde <=> cis-3-Chloroacrylic acid. cis-3-Chloroallyl aldehyde + H2O <=> cis-3-Chloroacrylic acid + 2 H+ (R05238, EC 1.2.1.3). Catalysed by aldehyde dehydrogenase (NAD+): 117643165, 117643275, Aldh.
* Phenylacetaldehyde <=> Phenylacetic acid. Phenylacetaldehyde + NAD+ + H2O <=> Phenylacetic acid + NADH + H+ (R02536, EC 1.2.1.5). Catalysed by aldehyde dehydrogenase (NAD(P)+): 117647009, 117647969.
* Phenylacetaldehyde <=> Phenylacetic acid. Phenylacetaldehyde + NADP+ + H2O <=> Phenylacetic acid + NADPH + H+ (R02537, EC 1.2.1.5). Catalysed by aldehyde dehydrogenase (NAD(P)+): 117647009, 117647969.
* 1-Hydroxymethylnaphthalene <=> 1-Naphthaldehyde. 1-Hydroxymethylnaphthalene + NAD+ <=> 1-Naphthaldehyde + NADH + H+ (R06917, EC 1.1.1.1). Catalysed by S-(hydroxymethyl)glutathione dehydrogenase / alcohol dehydrogenase: 117640277, 117640278, Fdh.
* (2-Naphthyl)methanol <=> 2-Naphthaldehyde. (2-Naphthyl)methanol + NAD+ <=> 2-Naphthaldehyde + NADH + H+ (R06927, EC 1.1.1.1). Catalysed by S-(hydroxymethyl)glutathione dehydrogenase / alcohol dehydrogenase: 117640277, 117640278, Fdh.
* L-Fuconate <=> 2-Dehydro-3-deoxy-L-fuconate. L-Fuconate <=> 2-Dehydro-3-deoxy-L-fuconate + H2O (R03688, EC 4.2.1.68). Catalysed by L-fuconate dehydratase: 117650949.

[Other genes on the map]
* Amacr (117643742): alpha-methylacyl-CoA racemase [K01796; EC 5.1.99.4]

[Modules complete in this genome]
* Pentose phosphate pathway (Pentose phosphate cycle) (M00004)
* Pentose phosphate pathway, oxidative phase, glucose-6P => ribulose-5P (M00006)
* Pentose phosphate pathway, non-oxidative phase, fructose-6P => ribose-5P (M00007)
